# RNA degradation - Vibrio parahaemolyticus RIMD 2210633
KEGG pathway vpa03018
Organism: Vibrio parahaemolyticus RIMD 2210633 (Prokaryotes > Bacteria > other Gammaproteobacteria > Vibrio)
Projected from a reference pathway through KEGG orthologs, so not all of it need apply to this organism.
Class: Genetic Information Processing > Folding, sorting and degradation

Genes:
VP0520: MutT/nudix family protein [K08311; EC 3.6.1.-]
VP2062: ribonuclease E [K08300; EC 3.1.26.12]
VP3002: ATP-dependent RNA helicase RhlB [K03732; EC 5.6.2.7]
VP2561: enolase [K01689; EC 4.2.1.11]
VP2452: polyribonucleotide nucleotidyltransferase [K00962; EC 2.7.7.8]
VP0903: RhlE [K11927; EC 5.6.2.7]
VPA0390: ATP-dependent RNA helicase RhlE [K11927; EC 5.6.2.7]
VPA0583: putative ATP-dependent RNA helicase [K11927; EC 5.6.2.7]
VPA0590: putative ATP-dependent RNA helicase [K11927; EC 5.6.2.7]
VPA0845: ATP-dependent RNA helicase, DEAD box family [K11927; EC 5.6.2.7]
VP1890: putative virulence-associated protein VacB/RNase R [K12573; EC 3.1.13.1]
VP2807: ribonuclease R [K12573; EC 3.1.13.1]
VPA0608: ATP-dependent RNA helicase DeaD [K05592; EC 5.6.2.7]
VP2340: putative ATP-dependent DNA helicase RecQ [K03654; EC 5.6.2.4]
VP3007: ATP-dependent DNA helicase RecQ [K03654; EC 5.6.2.4]
VP3000: transcription termination factor Rho [K03628]
VP2855: 6-phosphofructokinase, isozyme I [K00850; EC 2.7.1.11]
VP0653: DnaK protein [K04043]
VP2851: chaperonin GroEL [K04077; EC 5.6.1.7]
VPA0287: chaperonin, 60 kDa subunit [K04077; EC 5.6.1.7]
VP2817: putative host factor-I [K03666]
VP0573: polyphosphate kinase [K00937; EC 2.7.4.1]
VP0578: conserved hypothetical protein [K22468; EC 2.7.4.34]
VP2504: polyA polymerase [K00970; EC 2.7.7.19]
